Cyanoamino acid metabolism in Enterobacter roggenkampii (metagenomic species pangenome msp_0209)
Subsystem of Gut microbiome atlas model msp_0209, a genome-scale metabolic model of Enterobacter roggenkampii (metagenomic species pangenome msp_0209). It holds 5 reactions.
The model file names no subsystems; reactions are grouped by the subsystem or pathway that their identifiers have in BiGG, VMH, KEGG or MetaCyc, so a group may be only a fragment of its pathway.

1. gamma-Amino-gamma-cyanobutanoate aminohydrolase (rxn01377), EC 3.5.5.1
   NH3 + L-Glutamate => 2 H2O + H+ + 4-Amino-4-cyanobutanoic acid  (cytosol)

2. amygdalin beta-glucosidase (rxn02139), EC 3.2.1.117
   H2O + (R)-Amygdalin => D-Glucose + (R)-Prunasin  (cytosol)

3. (R)-Prunasin beta-D-glucohydrolase (rxn01860), EC 3.2.1.118
   H2O + (R)-Prunasin => D-Glucose + Mandelonitrile  (cytosol)

4. alpha-Aminopropiononitrile aminohydrolase (rxn02525), EC 3.5.5.1
   NH3 + Alanine => 2 H2O + H+ + alpha-Aminopropiononitrile  (cytosol)

5. nitrilase (rxn09519), EC 3.5.5.1
   NH3 + L-Alanine => 2 H2O + H+ + alpha-Aminopropiononitrile  (cytosol)